Phenylalanine, tyrosine and tryptophan biosynthesis in Saccharomyces cerevisiae S288C
Subsystem of Saccharomyces cerevisiae S288C_GCF_000146045.2.seed (wupeng1998/PEAR), a genome-scale metabolic model of Saccharomyces cerevisiae S288C. It holds 18 reactions and 12 genes.
The model file names no subsystems; reactions are grouped by the subsystem or pathway that their identifiers have in BiGG, VMH, KEGG or MetaCyc, so a group may be only a fragment of its pathway.

reaction | equation | compartment | EC | gene rule | PMID
ATP:shikimate 3-phosphotransferase | ATP + Shikimate => ADP + H+ + 3-phosphoshikimate | cytosol | 2.7.1.71 | NP_010412.1 | -
Phosphoenolpyruvate:3-phosphoshikimate 5-O-(1-carboxyvinyl)-transferase | Phosphoenolpyruvate + 3-phosphoshikimate => Phosphate + 5-O--1-Carboxyvinyl-3-phosphoshikimate | cytosol | 2.5.1.19 | - | -
5-O-(1-Carboxyvinyl)-3-phosphoshikimate phosphate-lyase (chorismate-forming) | 5-O--1-Carboxyvinyl-3-phosphoshikimate => Phosphate + Chorismate | cytosol | 4.2.3.5 | NP_011367.1 | -
Chorismate pyruvate-lyase (amino-accepting) | L-Glutamine + Chorismate => Pyruvate + L-Glutamate + H+ + Anthranilate | cytosol | 4.1.3.27 | NP_011014.1 and NP_012711.1 | -
N-(5-Phospho-D-ribosyl)anthranilate:pyrophosphate phosphoribosyl-transferase | Anthranilate + PRPP => PPi + H+ + N-5-phosphoribosyl-anthranilate | cytosol | 2.4.2.18 | NP_010641.3 | -
N-(5-Phospho-beta-D-ribosyl)anthranilate ketol-isomerase | N-5-phosphoribosyl-anthranilate <=> 1-(2-carboxyphenylamino)-1-deoxyribulose 5-phosphate | cytosol | 5.3.1.24 | NP_010290.3 | -
1-(2-Carboxyphenylamino)-1-deoxy-D-ribulose-5-phosphate carboxy-lyase(cyclizing) | H+ + 1-(2-carboxyphenylamino)-1-deoxyribulose 5-phosphate => H2O + CO2 + Indoleglycerol phosphate | cytosol | 4.1.1.48 | NP_012711.1 | -
(1S,2R)-1-C-(indol-3-yl)glycerol 3-phosphate D-glyceraldehyde-3-phosphate-lyase | Indoleglycerol phosphate <=> Glyceraldehyde3-phosphate + indol | cytosol | 4.1.2.8, 4.2.1.20 | NP_011489.1 and NP_011489.1 | -
L-serine hydro-lyase (adding indole; L-tryptophan-forming) | L-Serine + indol => H2O + L-Tryptophan | cytosol | 4.2.1.122, 4.2.1.20 | NP_011489.1 and NP_011489.1 | -
Chorismate pyruvatemutase | Chorismate => Prephenate | cytosol | 5.4.99.5 | NP_014083.2 or NP_015385.1 | -
Prephenate:NAD+ oxidoreductase(decarboxylating) | NAD + Prephenate => NADH + CO2 + p-hydroxyphenylpyruvate | cytosol | 1.3.1.12 | NP_009725.1 | -
Prephenate:NADP+ oxidoreductase(decarboxylating) | NADP + Prephenate => NADPH + CO2 + p-hydroxyphenylpyruvate | cytosol | 1.3.1.13 | NP_009725.1 | -
prephenate hydro-lyase (decarboxylating; phenylpyruvate-forming) | H+ + Prephenate => H2O + CO2 + Phenylpyruvate | cytosol | 4.2.1.51, 4.2.1.91 | NP_014083.2 | -
chorismate pyruvate-lyase (amino-accepting; anthranilate-forming) | NH3 + Chorismate => H2O + Pyruvate + H+ + Anthranilate | cytosol | 4.1.3.27 | NP_011014.1 and NP_012711.1 | -
Shikimate:NADP+ 3-oxidoreductase | NADP + Shikimate <=> NADPH + H+ + 3-Dehydroshikimate | cytosol | 1.1.1.25, 1.1.1.282 | NP_010412.1 | -
Phosphoenolpyruvate:D-erythrose-4-phosphate C-(1-carboxyvinyl)transferase (phosphate hydrolysing, 2-carboxy-2-oxoethyl-forming) | H2O + Phosphoenolpyruvate + D-Erythrose4-phosphate => Phosphate + DAHP | cytosol | 2.5.1.54, 4.1.2.15 | NP_010320.3 or NP_009808.1 | -
2-Dehydro-3-deoxy-D-arabino-heptonate 7-phosphate phosphate-lyase (cyclyzing) | DAHP => Phosphate + 5-Dehydroquinate | cytosol | 4.2.3.4 | NP_010412.1 | -
3-Dehydroquinate hydro-lyase | 5-Dehydroquinate => H2O + 3-Dehydroshikimate | cytosol | 4.2.1.10 | NP_010412.1 | -